Reactions with no subsystem in Methanococcus maripaludis (strain C6 / ATCC BAA-1332) (part 2 of 2)
Subsystem of Path2Models BMID000000140729, a genome-scale metabolic model of Methanococcus maripaludis (strain C6 / ATCC BAA-1332). It holds 277 reactions and 274 genes.

138. MNXR55114_i, EC 2.4.2.-
   H(+) + 5-phosphoribosyl diphosphate + 4-aminobenzoate <-> diphosphate(3-) + CO(2) + 4-(β-D-ribofuranosyl)aminobenzene-5'-phosphate  (intracellular)
   Genes: MetaCyc_GHN2_682_MONOMER

139. MNXR55232_i
   2-Amino-4-hydroxy-6-hydroxymethyl-7,8-dihydropteridine diphosphate + 4-(β-D-ribofuranosyl)aminobenzene-5'-phosphate <-> 2 H(+) + diphosphate(3-) + 7,8-H2pterin-6-yl-methyl-4-(β-D-ribofuranosyl)aminobenzene 5'-phosphate  (intracellular)
   Genes: MetaCyc_GHN2_313_MONOMER

140. MNXR20786_i
   2 H(+) + 7,8-H2pterin-6-yl-methyl-4-(β-D-ribofuranosyl)aminobenzene 5'-phosphate <-> 7,8-H2pterin-6-ylmethyl-l-(4-aminophenyl)-1-deoxy-D-ribitol 5'-phosphate  (intracellular)

141. MNXR20787_i
   7,8-H2pterin-6-ylmethyl-l-(4-aminophenyl)-1-deoxy-D-ribitol 5'-phosphate + H2O <-> 7,8-H2pterin-6-ylmethyl-l-(4-aminophenyl)-1-deoxy-D-ribitol + phosphate  (intracellular)

142. MNXR62123_i, EC 2.4.2.-
   7,8-H2pterin-6-ylmethyl-l-(4-aminophenyl)-1-deoxy-D-ribitol + 5-phosphoribosyl diphosphate <-> 7,8-H2pterin-6-ylmethyl-l-(4-aminophenyl)-1-deoxy-5-[1-α -D- ribofuranosyl 5-phosphate]-D-ribitol + diphosphate(3-)  (intracellular)

143. MNXR62135_i, EC 2.9.1.2
   selenophosphate + O-phospho-L-seryl-tRNA(Sec) <-> diphosphate(3-) + H2O + L-selenocysteinyl-tRNA(Sec)  (intracellular)
   Genes: MetaCyc_GHN2_298_MONOMER

144. MNXR20784_i, EC 6.3.4.5
   H(+) + canavaninosuccinate + diphosphate(3-) + AMP <-> O-ureidohomoserine + ATP + L-aspartate(1-)  (intracellular)
   Genes: MetaCyc_GHN2_891_MONOMER

145. MNXR23556_i, EC 2.1.3.-
   carbamoyl phosphate(2-) + L-canaline <-> O-ureidohomoserine + phosphate  (intracellular)
   Genes: MetaCyc_GHN2_341_MONOMER

146. diphosphate phosphohydrolase, EC 3.6.1.1
   H(+) + 2 phosphate <-> diphosphate(3-) + H2O  (intracellular)
   Genes: MetaCyc_GHN2_744_MONOMER

147. MNXR20777_i, EC 6.5.1.4
   diphosphate(3-) + Cyclic-Phosphate-Terminated-RNAs + AMP <-> 3-Prime-Phosphate-Terminated-RNAs + ATP  (intracellular)
   Genes: MetaCyc_GHN2_242_MONOMER

148. MNXR21892_i, EC 6.5.1.-
   diphosphate(3-) + AMP + a 2'-phospho-[ligated tRNA] <-> a 5' half-tRNA molecule with a 2',3' cyclic phosphate on its 3' end + ATP + a 3' half-tRNA molecule with a hydroxyl on its 5' end  (intracellular)

149. MNXR19678_i, EC 3.1.27.9
   a polycistronic tRNA precursor <-> a 5' half-tRNA molecule with a 2',3' cyclic phosphate on its 3' end + a tRNA intron + a 3' half-tRNA molecule with a hydroxyl on its 5' end  (intracellular)
   Genes: MetaCyc_GHN2_1581_MONOMER

150. MNXR24190_i, EC 6.5.1.-
   a 3' half-tRNA molecule with a hydroxyl on its 5' end <-> a ligated tRNA  (intracellular)
   Genes: MetaCyc_GHN2_281_MONOMER

151. MNXR62201_i, EC 6.1.1.27
   2 H(+) + ATP + O-phospho-L-serine + tRNA(Cys) <-> diphosphate(3-) + O-phospho-L-seryl-tRNACys + AMP  (intracellular)
   Genes: MetaCyc_GHN2_197_MONOMER

152. MNXR62202_i, EC 2.5.1.73
   H(+) + phosphate + L-cysteinyl-tRNA(Cys) <-> O-phospho-L-seryl-tRNACys + hydrogen sulfide  (intracellular)
   Genes: MetaCyc_GHN2_1479_MONOMER

153. MNXR24844_i, EC 2.7.7.72
   ATP + a tRNA precursor + 2 CTP(3-) <-> 3 diphosphate(3-) + a tRNA containing a 3' CCA end  (intracellular)
   Genes: MetaCyc_GHN2_1753_MONOMER

154. MNXR21418_i, EC 2.7.7.80
   a carboxy-adenylated small subunit of molybdopterin synthase + diphosphate(3-) <-> a small subunit of molybdopterin synthase + ATP  (intracellular)

155. MNXR63500_i, EC 2.8.1.12
   2 a small subunit of molybdopterin synthase + molybdopterin(3-) <-> 2 a thiocarboxylated small subunit of molybdopterin synthase + precursor Z + H2O  (intracellular)
   Genes: MetaCyc_GHN2_1484_MONOMER

156. MNXR22178_i, EC 2.8.1.11
   a carboxy-adenylated small subunit of molybdopterin synthase + an [L-cysteine desulfurase]-S-sulfanyl-L-cysteine <-> a thiocarboxylated small subunit of molybdopterin synthase + AMP + an L-cysteine desulfurase  (intracellular)

157. MNXR24160_i, EC 2.8.1.7
   L-cysteine zwitterion + an L-cysteine desulfurase <-> L-alanine zwitterion + an [L-cysteine desulfurase]-S-sulfanyl-L-cysteine  (intracellular)

158. MNXR20176_i, EC 6.3.4.15
   a biotinylated [BCCP monomer] + diphosphate(3-) + AMP <-> a [biotin-carboxyl-carrier protein monomer] + ATP + biotin  (intracellular)
   Genes: MetaCyc_GHN2_842_MONOMER

159. MNXR24304_i, EC 2.1.3.-
   diphosphate(3-) + AMP + MONOMER0-4166 + phosphate <-> carbamoyl phosphate(2-) + EG10487-MONOMER + ATP  (intracellular)
   Genes: MetaCyc_GHN2_821_MONOMER

160. MNXR7076_i, EC 4.1.1.68
   H(+) + (3E)-5-oxopent-3-ene-1,2,5-tricarboxylate <-> CO(2) + 2-oxohept-3-enedioate  (intracellular)
   Genes: MetaCyc_GHN2_815_MONOMER

161. (S)-3-methyl-2-oxopentanoate:NAD+ 2-oxidoreductase (CoA-methylbutanoylating), EC 1.2.1.-, 1.2.1.25
   CoA + (S)-3-methyl-2-oxovalerate + NAD(+) <-> NADH(2-) + CO(2) + 2-methylbutanoyl-CoA  (intracellular)
   Genes: MetaCyc_GHN2_1460_MONOMER

162. MNXR36760_i, EC 1.3.8.5
   an oxidized electron-transfer flavoprotein + 2-methylbutanoyl-CoA <-> a reduced electron-transfer flavoprotein + 2-methylbut-2-enoyl-CoA  (intracellular)

163. MNXR20180_i, EC 1.3.8.1
   crotonoyl-CoA(4-) + a reduced electron-transfer flavoprotein <-> an oxidized electron-transfer flavoprotein + butanoyl-CoA  (intracellular)

164. MNXR37192_i, EC 2.3.1.168
   2-methylbutanoyl-CoA + an [apo BCAA dehydrogenase E2 protein] N6-dihydrolipoyl-L-lysine <-> [lipoamide acyltransferase] N6-S-[2-methylbutanoyl]dihydrolipoyl-L-lysine + CoA  (intracellular)

165. MNXR20554_i, EC 1.2.4.4
   (S)-3-methyl-2-oxovalerate + an [apo BCAA dehydrogenase E2 protein] N6-lipoyl-L-lysine <-> [lipoamide acyltransferase] N6-S-[2-methylbutanoyl]dihydrolipoyl-L-lysine + CO(2)  (intracellular)

166. MNXR24112_i, EC 1.2.4.1
   H(+) + pyruvate + a [pyruvate dehydrogenase E2 protein] N6-lipoyl-L-lysine <-> CO(2) + a [pyruvate dehydrogenase E2 protein] N6-S-acetyldihydrolipoyl-L-lysine  (intracellular)

167. MNXR62612_i
   Thiamine diphosphate + a [pyruvate dehydrogenase E2 protein] N6-S-acetyldihydrolipoyl-L-lysine <-> a [pyruvate dehydrogenase E2 protein] N6-lipoyl-L-lysine + 2-Hydroxyethyl-ThPP  (intracellular)

168. MNXR24110_i, EC 1.8.1.4
   H(+) + NADH(2-) + a [pyruvate dehydrogenase E2 protein] N6-lipoyl-L-lysine <-> a [pyruvate dehydrogenase E2 protein] N6-dihydrolipoyl-L-lysine + NAD(+)  (intracellular)

169. MNXR24111_i, EC 2.3.1.12
   CoA + a [pyruvate dehydrogenase E2 protein] N6-S-acetyldihydrolipoyl-L-lysine <-> a [pyruvate dehydrogenase E2 protein] N6-dihydrolipoyl-L-lysine + acetyl-CoA(4-)  (intracellular)

170. MNXR61851_i, EC 2.3.1.9
   CoA + acetoacetyl-CoA <-> 2 acetyl-CoA(4-)  (intracellular)
   Genes: MetaCyc_GHN2_1506_MONOMER

171. MNXR61978_i, EC 2.3.1.48
   acetyl-CoA(4-) + MNXM94345_i <-> an acetylated histone + CoA  (intracellular)
   Genes: MetaCyc_GHN2_1128_MONOMER

172. MNXR20704_i, EC 1.2.1.3
   H2O + octanal + NAD(+) <-> 2 H(+) + NADH(2-) + octanoate  (intracellular)
   Genes: MetaCyc_GHN2_1226_MONOMER

173. MNXR22348_i
   NADH(2-) + H2O <-> (6S)-6beta-hydroxy-1,4,5,6-tetrahydronicotinamide adenine dinucleotide  (intracellular)

174. MNXR22349_i
   NADH(2-) + H2O <-> (6R)-6beta-hydroxy-1,4,5,6-tetrahydronicotinamide adenine dinucleotide  (intracellular)

175. [eIF5A-precursor]-deoxyhypusine:NAD+ oxidoreductase, EC 2.5.1.46
   H(+) + NADH(2-) + an [eIF5A-precursor]-N-(4-aminobutylidene)-lysine <-> an [eIF5A-precursor]-deoxyhypusine + NAD(+)  (intracellular)
   Genes: MetaCyc_GHN2_824_MONOMER

176. MNXR19533_i, EC 2.5.1.46
   H(+) + an [eIF5A-precursor]-deoxyhypusine + propane-1,3-diamine <-> spermidine(3+) + an [eIF5A-precursor]-lysine  (intracellular)
   Genes: MetaCyc_GHN2_824_MONOMER

177. MNXR62977_i
   an [eIF5A-precursor]-lysine + a [protein]-N-(4-aminobutylidene)-lysine <-> a [protein]-L-lysine + an [eIF5A-precursor]-N-(4-aminobutylidene)-lysine  (intracellular)
   Genes: MetaCyc_GHN2_824_MONOMER

178. MNXR62976_i
   H(+) + propane-1,3-diamine + a [protein]-N-(4-aminobutylidene)-lysine <-> N-[(E)-4-ammoniobutylidene]propane-1,3-diaminium + a [protein]-L-lysine  (intracellular)
   Genes: MetaCyc_GHN2_824_MONOMER

179. spermidine:NAD+ oxidoreductase, EC 2.5.1.46
   H(+) + NADH(2-) + N-[(E)-4-ammoniobutylidene]propane-1,3-diaminium <-> spermidine(3+) + NAD(+)  (intracellular)
   Genes: MetaCyc_GHN2_824_MONOMER

180. MNXR62107_i, EC 1.8.1.-
   H2O + NAD(+) + a primary alcohol <-> H(+) + NADH(2-) + alkyl hydroperoxide  (intracellular)
   Genes: MetaCyc_GHN2_333_MONOMER

181. MNXR61450_i, EC 1.11.1.15
   [protein]-disulfide + H2O + a primary alcohol <-> alkyl hydroperoxide + 2 peptidyl-cysteine  (intracellular)
   Genes: MetaCyc_GHN2_1542_MONOMER

182. MNXR63926_i, EC 1.11.1.15
   thioredoxin + alkyl hydroperoxide <-> thioredoxin disulfide + H2O + a primary alcohol  (intracellular)
   Genes: MetaCyc_GHN2_1542_MONOMER

183. MNXR63596_i, EC 1.8.4.11
   thioredoxin + a protein-L-methionine-(S)-S-oxide <-> thioredoxin disulfide + H2O + L-methionine zwitterion  (intracellular)
   Genes: MetaCyc_GHN2_1856_MONOMER

184. MNXR61744_i, EC 3.4.11.18
   H2O + a protein with N-terminal methionine <-> L-methionine zwitterion + a peptide  (intracellular)
   Genes: MetaCyc_GHN2_1269_MONOMER

185. O-acetyl-L-homoserine:methanethiol 3-amino-3-carboxypropyltransferase, EC 2.5.1.49, 4.2.99.10
   H(+) + acetate + L-methionine zwitterion <-> methanethiol + O-acetyl-L-homoserine zwitterion  (intracellular)
   Genes: MetaCyc_GHN2_512_MONOMER

186. MNXR61742_i, EC 3.4.11.15, 3.4.11.20, 3.4.11.21, 3.4.11.3, 3.4.11.6, 3.4.18.1, 3.4.21.-, 3.4.21.1, 3.4.21.10, 3.4.21.100, 3.4.21.102, 3.4.21.103, 3.4.21.106, 3.4.21.107, 3.4.21.108, 3.4.21.109, 3.4.21.112, 3.4.21.117, 3.4.21.118, 3.4.21.12, 3.4.21.19, 3.4.21.2, 3.4.21.20, 3.4.21.25, 3.4.21.26, 3.4.21.3, 3.4.21.34, 3.4.21.35, 3.4.21.36, 3.4.21.37, 3.4.21.39, 3.4.21.4, 3.4.21.48, 3.4.21.49, 3.4.21.50, 3.4.21.53, 3.4.21.57, 3.4.21.59, 3.4.21.61, 3.4.21.62, 3.4.21.63, 3.4.21.64, 3.4.21.65, 3.4.21.66, 3.4.21.67, 3.4.21.70, 3.4.21.71, 3.4.21.76, 3.4.21.78, 3.4.21.79, 3.4.21.80, 3.4.21.81, 3.4.21.82, 3.4.21.90, 3.4.21.91, 3.4.21.92, 3.4.21.93, 3.4.21.94, 3.4.21.96, 3.4.21.97, 3.4.21.99, 3.4.22.1, 3.4.22.10, 3.4.22.15, 3.4.22.16, 3.4.22.2, 3.4.22.25, 3.4.22.27, 3.4.22.3, 3.4.22.30, 3.4.22.31, 3.4.22.32, 3.4.22.33, 3.4.22.34, 3.4.22.35, 3.4.22.37, 3.4.22.38, 3.4.22.39, 3.4.22.41, 3.4.22.42, 3.4.22.43, 3.4.22.44, 3.4.22.46, 3.4.22.47, 3.4.22.48, 3.4.22.50, 3.4.22.51, 3.4.22.52, 3.4.22.6, 3.4.22.67, 3.4.22.7, 3.4.22.8, 3.4.23.1, 3.4.23.12, 3.4.23.16, 3.4.23.18, 3.4.23.19, 3.4.23.2, 3.4.23.20, 3.4.23.21, 3.4.23.22, 3.4.23.23, 3.4.23.24, 3.4.23.25, 3.4.23.26, 3.4.23.28, 3.4.23.29, 3.4.23.3, 3.4.23.30, 3.4.23.31, 3.4.23.32, 3.4.23.34, 3.4.23.40, 3.4.23.41, 3.4.23.42, 3.4.23.44, 3.4.23.47, 3.4.23.49, 3.4.23.5, 3.4.24.1, 3.4.24.11, 3.4.24.12, 3.4.24.15, 3.4.24.17, 3.4.24.18, 3.4.24.20, 3.4.24.21, 3.4.24.22, 3.4.24.23, 3.4.24.24, 3.4.24.25, 3.4.24.26, 3.4.24.27, 3.4.24.28, 3.4.24.29, 3.4.24.30, 3.4.24.31, 3.4.24.33, 3.4.24.34, 3.4.24.35, 3.4.24.36, 3.4.24.37, 3.4.24.38, 3.4.24.39, 3.4.24.40, 3.4.24.41, 3.4.24.42, 3.4.24.43, 3.4.24.44, 3.4.24.45, 3.4.24.46, 3.4.24.47, 3.4.24.48, 3.4.24.49, 3.4.24.50, 3.4.24.51, 3.4.24.52, 3.4.24.53, 3.4.24.54, 3.4.24.6, 3.4.24.60, 3.4.24.61, 3.4.24.62, 3.4.24.63, 3.4.24.65, 3.4.24.66, 3.4.24.67, 3.4.24.69, 3.4.24.72, 3.4.24.73, 3.4.24.74, 3.4.24.78, 3.4.24.81, 3.4.24.83, 3.4.24.85, 3.4.25.1, 5.3.4.1
   protein polypeptide chain <-> a peptide  (intracellular)
   Genes: MetaCyc_GHN2_190_MONOMER or MetaCyc_GHN2_710_MONOMER

187. MNXR61809_i, EC 3.4.24.57
   H2O + a O-sialoglycoprotein <-> a peptide  (intracellular)
   Genes: MetaCyc_GHN2_497_MONOMER

188. MNXR61487_i, EC 2.1.1.63
   a DNA containing 6-O-methylguanine + peptidyl-cysteine <-> DNA (without 6-O-methylguanine) + a protein-S-methyl-L-cysteine  (intracellular)
   Genes: MetaCyc_GHN2_1477_MONOMER

189. MNXR37261_i, EC 1.14.13.83
   H2O + NAD(+) + precorrin-3B <-> H(+) + NADH(2-) + precorrin-3A(7-) + dioxygen  (intracellular)

190. MNXR62045_i, EC 1.6.5.3
   5 H(+) + NADH(2-) + L-glutamine residue <-> 4 H(+) + an ubiquinol + NAD(+)  (intracellular)
   Genes: MetaCyc_GHN2_1005_MONOMER or MetaCyc_GHN2_1083_MONOMER or MetaCyc_GHN2_1252_MONOMER or MetaCyc_GHN2_1256_MONOMER

191. MNXR64189_i, EC 1.3.5.1
   succinate(2-) + L-glutamine residue <-> an ubiquinol + fumarate(2-)  (intracellular)
   Genes: MetaCyc_GHN2_1638_MONOMER

192. MNXR63948_i, EC 1.3.5.2, 1.3.99.11
   (S)-dihydroorotate + L-glutamine residue <-> an ubiquinol + orotate  (intracellular)
   Genes: MetaCyc_GHN2_474_MONOMER

193. MNXR22505_i, EC 4.3.2.1
   L-canavanine + fumarate(2-) <-> canavaninosuccinate  (intracellular)
   Genes: MetaCyc_GHN2_959_MONOMER

194. MNXR19554_i, EC 2.7.1.160
   H2O + nicotinamide + ADP ribose 1'',2''-cyclic phosphate + an uncharged tRNA <-> NAD(+) + a 2'-phospho-[ligated tRNA]  (intracellular)

195. MNXR22918_i, EC 1.8.1.4
   H(+) + NADH(2-) + an [apo BCAA dehydrogenase E2 protein] N6-lipoyl-L-lysine <-> an [apo BCAA dehydrogenase E2 protein] N6-dihydrolipoyl-L-lysine + NAD(+)  (intracellular)

196. MNXR22917_i, EC 1.8.1.4
   H(+) + NADH(2-) + a [2-oxoglutarate dehydrogenase E2 protein] N6-lipoyl-L-lysine <-> a [2-oxoglutarate dehydrogenase E2 protein] N6-dihydrolipoyl-L-lysine + NAD(+)  (intracellular)

197. MNXR22215_i
   2 Fe(2+) + 2 dioxygen <-> 2 Fe(3+) + 2 superoxide  (intracellular)

198. 2-Acetolactate pyruvate-lyase (carboxylating), EC 2.2.1.6
   pyruvate + 2-Hydroxyethyl-ThPP <-> H(+) + 2-acetyllactate + Thiamine diphosphate  (intracellular)
   Genes: MmarC6_0238 or MmarC6_0239 or MmarC6_0810

199. 3-(indol-3-yl)pyruvate:ferredoxin oxidoreductase (decarboxylating,CoA-indole-acetylating), EC 1.2.7.8
   CO(2) + reduced ferredoxin + indol-3-ylacetyl-CoA(4-) <-> CoA + oxidized ferredoxin + 3-(indol-3-yl)pyruvate  (intracellular)
   Genes: MetaCyc_GHN2_171_MONOMER or MetaCyc_GHN2_643_MONOMER

200. MNXR24381_i, EC 1.3.1.-
   a (1'-hydroxy-3',5'-dioxo-2'-(3''-oxobutanoyl)cyclohexyl)-3,5-dioxohexanethioate-[PKS-acp] + NADPH <-> a (1',5'-dihydroxy-3'-oxo-2'-(3''-oxobutanoyl)cyclohexyl)-3,5-dioxohexanethioate-[PKS-acp] + NADP(+)  (intracellular)
   Genes: MetaCyc_GHN2_753_MONOMER

201. MNXR32099_i, EC 1.3.1.54
   H(+) + NADPH + precorrin-6A <-> NADP(+) + precorrin-6B  (intracellular)
   Genes: MetaCyc_GHN2_294_MONOMER

202. MNXR3146_i, EC 1.1.1.86
   H(+) + (S)-2-hydroxy-2-ethyl-3-oxobutanoate + NADPH <-> (2R,3R)-2,3-dihydroxy-3-methylpentanoate + NADP(+)  (intracellular)
   Genes: MetaCyc_GHN2_234_MONOMER

203. MNXR55299_i, EC 1.1.1.302
   H(+) + NADPH + 2,5-diamino-4-hydroxy-6-(5-phosphonatoribosylamino)pyrimidine(3-) <-> NADP(+) + 2,5-diamino-6-(5-phospho-D-ribitylamino)pyrimidin-4(3H)-one  (intracellular)
   Genes: MetaCyc_GHN2_1365_MONOMER

204. reduced-riboflavin:NADP+ oxidoreductase, EC 1.5.1.30, 1.5.1.41
   2 H(+) + riboflavin + NADPH <-> H(+) + reduced riboflavin + NADP(+)  (intracellular)
   Genes: MetaCyc_GHN2_278_MONOMER or MetaCyc_GHN2_1551_MONOMER or MetaCyc_GHN2_1791_MONOMER

205. MNXR5632_i, EC 1.1.1.-, 1.1.1.42
   H(+) + oxalatosuccinate(3-) + NADPH <-> D-threo-isocitrate(3-) + NADP(+)  (intracellular)

206. MNXR444_i, EC 4.2.1.3
   H2O + cis-aconitate(3-) <-> D-threo-isocitrate(3-)  (intracellular)

207. RXN-14014
   (4S)-4-hydroxy-2,3,4,5-tetrahydro-(2S)-dipicolinate + NADPH + H(+) <-> (S)-2,3,4,5-tetrahydrodipicolinate(2-) + NADP(+) + H2O  (intracellular)
   Genes: MetaCyc_GHN2_1779_MONOMER

208. MNXR37815_i, EC 2.1.1.151
   H(+) + S-adenosyl-L-homocysteine + cobalt-precorrin-3 <-> S-adenosyl-L-methionine + cobalt-precorrin-2  (intracellular)
   Genes: MetaCyc_GHN2_640_MONOMER

209. MNXR36765_i, EC 2.1.1.131
   2 H(+) + precorrin-4(8-) + S-adenosyl-L-homocysteine <-> S-adenosyl-L-methionine + precorrin-3B  (intracellular)
   Genes: MetaCyc_GHN2_1749_MONOMER

210. MNXR22557_i
   pyruvate + hydroxylamine <-> H2O + pyruvate oxime  (intracellular)

211. MNXR61999_i, EC 1.1.2.3
   (S)-lactate + 2 ferricytochrome c <-> 2 a reduced c-type cytochrome + pyruvate  (intracellular)
   Genes: MetaCyc_GHN2_1580_MONOMER

212. Itaconate:CoA ligase (GDP-forming), EC 6.2.1.4
   H(+) + CoA + itaconate(2-) + GTP <-> itaconyl-CoA(5-) + GDP(2-) + phosphate  (intracellular)
   Genes: MetaCyc_GHN2_1747_MONOMER

213. MNXR54908_i
   H(+) + (S)-lactate + GTP <-> H(+) + (2S)-2-phospholactate + GDP(2-)  (intracellular)

214. 3-isopropylmalate dehydratase, EC 4.2.1.33
   (2S)-2-isopropylmalate(2-) <-> (2R,3S)-3-isopropylmalate(2-)  (intracellular)
   Genes: MmarC6_1520 or MmarC6_0816 or MetaCyc_GHN2_534_MONOMER or MetaCyc_GHN2_825_MONOMER or MetaCyc_GHN2_1233_MONOMER or MetaCyc_GHN2_1566_MONOMER

215. MNXR20792_i
   (S)-4,5-dihydroxypentane-2,3-dione <-> (2S,4S)-2-methyl-2,4-dihydroxydihydrofuran-3-one  (intracellular)

216. MNXR20794_i
   H2O + (2S,4S)-2-methyl-2,4-dihydroxydihydrofuran-3-one <-> (2S,4S)-2-methyl-2,3,3,4-tetrahydroxytetrahydrofuran  (intracellular)

217. MNXR62124_i
   (S)-4,5-dihydroxypentane-2,3-dione <-> (2R,4S)-2-methyl-2,4-dihydroxydihydrofuran-3-one  (intracellular)

218. MNXR62125_i
   H2O + (2R,4S)-2-methyl-2,4-dihydroxydihydrofuran-3-one <-> (2R,4S)-2-methyltetrahydrofuran-2,3,3,4-tetrol  (intracellular)

219. MNXR24255_i
   beta-D-ribose <-> aldehydo-D-ribose  (intracellular)

220. MNXR5507_i, EC 3.2.2.-
   H2O + cytidine <-> aldehydo-D-ribose + cytosine  (intracellular)

221. MNXR37313_i
   beta-D-glucose 1-phosphate(2-) <-> alpha-D-glucose 1-phosphate(2-)  (intracellular)

222. MNXR61973_i, EC 2.4.1.1
   limit dextrin + alpha-D-glucose 1-phosphate(2-) <-> glycogen + phosphate  (intracellular)
   Genes: MetaCyc_GHN2_1498_MONOMER

223. MNXR37145_i, EC 2.4.1.1
   alpha-maltotetraose + alpha-D-glucose 1-phosphate(2-) <-> glycogen + phosphate  (intracellular)
   Genes: MetaCyc_GHN2_1498_MONOMER

224. MNXR37629_i, EC 2.4.1.1
   a long-linear glucan + phosphate <-> a long-linear glucan + alpha-D-glucose 1-phosphate(2-)  (intracellular)
   Genes: MetaCyc_GHN2_1498_MONOMER

225. MNXR22480_i, EC 3.2.1.1
   H2O + a long-linear glucan <-> a short glucan  (intracellular)
   Genes: MetaCyc_GHN2_1426_MONOMER

226. MNXR37560_i, EC 2.4.1.1
   a linear malto-oligosaccharide + phosphate <-> a linear malto-oligosaccharide + alpha-D-glucose 1-phosphate(2-)  (intracellular)
   Genes: MetaCyc_GHN2_1498_MONOMER

227. MNXR37839_i, EC 2.4.1.1
   alpha-D-glucose 1-phosphate(2-) <-> a debranched limit dextrin + phosphate  (intracellular)
   Genes: MetaCyc_GHN2_1498_MONOMER

228. MNXR63884_i, EC 3.2.1.33
   H2O + limit dextrin <-> alpha-maltotetraose + a debranched limit dextrin  (intracellular)

229. MNXR39737_i, EC 2.4.1.1
   alpha-maltotriose + alpha-D-glucose 1-phosphate(2-) <-> alpha-maltotetraose + phosphate  (intracellular)
   Genes: MetaCyc_GHN2_1498_MONOMER

230. MNXR39730_i, EC 2.4.1.25
   beta-D-glucose + alpha-maltotetraose <-> alpha-maltotriose + beta-maltose  (intracellular)

231. MNXR61672_i, EC 3.2.1.1
   starch + H2O <-> glucose + beta-maltose  (intracellular)
   Genes: MetaCyc_GHN2_1426_MONOMER

232. MNXR39720_i, EC 3.2.1.20
   H2O + alpha-maltotriose <-> beta-maltose + alpha-D-glucose  (intracellular)

233. MNXR63885_i, EC 2.4.1.1
   phosphate + alpha-D-glucose <-> alpha-D-glucose 1-phosphate(2-) + alpha-D-glucose  (intracellular)
   Genes: MetaCyc_GHN2_1498_MONOMER

234. MNXR61869_i, EC 3.2.1.1
   H2O + alpha-D-glucose <-> alpha-maltopentaose + alpha-D-glucose  (intracellular)
   Genes: MetaCyc_GHN2_1426_MONOMER

235. MNXR61734_i, EC 3.2.1.1, 3.2.1.98
   H2O + alpha-D-glucose <-> alpha-maltohexaose + alpha-D-glucose  (intracellular)
   Genes: MetaCyc_GHN2_1426_MONOMER

236. MNXR61972_i, EC 2.4.1.21
   ADP + alpha-D-glucose <-> ADP-D-glucose + alpha-D-glucose  (intracellular)
   Genes: MetaCyc_GHN2_1423_MONOMER

237. 1,4-alpha-D-Glucan:orthophosphate alpha-D-glucosyltransferase, EC 2.4.1.1
   linear maltodextrin + phosphate <-> linear maltodextrin + alpha-D-glucose 1-phosphate(2-)  (intracellular)
   Genes: MetaCyc_GHN2_1498_MONOMER

238. MNXR49336_i, EC 5.2.1.8
   peptidylproline (ω = 180) <-> peptidylproline (ω = 0)  (intracellular)
   Genes: MetaCyc_GHN2_322_MONOMER or MetaCyc_GHN2_1529_MONOMER or MetaCyc_GHN2_1584_MONOMER

239. MNXR61653_i, EC 3.1.26.11
   H2O + a tRNA precursor <-> mature tRNA + a single-stranded oligoribonucleotide  (intracellular)
   Genes: MetaCyc_GHN2_1796_MONOMER

240. MNXR61838_i, EC 5.99.1.3
   ATP + double-stranded DNA <-> a negatively supercoiled DNA + ADP + phosphate  (intracellular)
   Genes: MetaCyc_GHN2_1276_MONOMER or MetaCyc_GHN2_1717_MONOMER

241. MNXR20040_i, EC 5.99.1.2
   a negatively supercoiled DNA <-> a relaxed DNA  (intracellular)
   Genes: MetaCyc_GHN2_1746_MONOMER

242. MNXR61699_i, EC 3.2.1.17
   H2O + peptidoglycan <-> N-acetyl-D-glucosamine + a peptidoglycan with cleaved N-acetyl-glucosamine  (intracellular)
   Genes: MetaCyc_GHN2_1696_MONOMER

243. MNXR24138_i, EC 4.2.99.18
   a DNA containing a apyrimidinic site <-> a damaged DNA pyrimidine  (intracellular)
   Genes: MetaCyc_GHN2_357_MONOMER or MetaCyc_GHN2_655_MONOMER or MetaCyc_GHN2_1694_MONOMER

244. MNXR63873_i, EC 2.7.7.-
   single-stranded DNA <-> a short RNA Segment  (intracellular)
   Genes: MetaCyc_GHN2_893_MONOMER or MetaCyc_GHN2_963_MONOMER or MetaCyc_GHN2_1431_MONOMER

245. MNXR20028_i, EC 4.2.99.18
   a 3'-terminal unsaturated sugar + a 5'-phosphopolynucleotide <-> a DNA containing abasic site  (intracellular)
   Genes: MetaCyc_GHN2_357_MONOMER or MetaCyc_GHN2_655_MONOMER or MetaCyc_GHN2_1694_MONOMER

246. RXN-14025
   UMP(2-) + H2O <-> uridine + phosphate  (intracellular)

247. RXN-14026
   CMP + H2O <-> cytidine + phosphate  (intracellular)

248. MNXR49662_i, EC 3.2.1.4
   cellodextrin <-> cellulose + H2O  (intracellular)
   Genes: MetaCyc_GHN2_1597_MONOMER

249. MNXR19579_i, EC 2.7.13.3
   H(+) + a protein N-phospho-L-histidine + ADP <-> ATP + a [protein]-L-histidine  (intracellular)
   Genes: MetaCyc_GHN2_1414_MONOMER or MetaCyc_GHN2_1593_MONOMER

250. MNXR22478_i, EC 3.2.1.1
   starch + H2O <-> a large-branched glucan  (intracellular)
   Genes: MetaCyc_GHN2_1426_MONOMER

251. MNXR62919_i, EC 3.1.3.27
   H2O + phosphatidylglycerophosphate (1-octadecenoyl(9Z), 2-palmitoyl) <-> phosphate + 1-18:1-2-16:0-phosphatidylglycerol  (intracellular)
   Genes: MetaCyc_GHN2_1108_MONOMER

252. MNXR48354_i, EC 5.4.99.12
   a tRNA pseudouridine38-40 <-> a tRNA uridine38-40  (intracellular)
   Genes: MetaCyc_GHN2_277_MONOMER or MetaCyc_GHN2_692_MONOMER or MetaCyc_GHN2_958_MONOMER

253. MNXR19663_i, EC 3.1.26.3
   RNase III mRNA processing substrate <-> RNase III processing product mRNA + 2 a single-stranded RNA  (intracellular)
   Genes: MetaCyc_GHN2_1182_MONOMER

254. MNXR24308_i, EC 3.1.26.5
   a tRNA precursor with a 5' extension <-> a single-stranded RNA + an uncharged tRNA  (intracellular)
   Genes: MetaCyc_GHN2_1781_MONOMER or MetaCyc_GHN2_483_MONOMER

255. MNXR19665_i, EC 3.1.26.5
   a tRNA precursor with a 5' extension and a short 3' extension <-> a single-stranded RNA + a tRNA precursor with a short 3' extension  (intracellular)
   Genes: MetaCyc_GHN2_1306_MONOMER or MetaCyc_GHN2_1781_MONOMER or MetaCyc_GHN2_483_MONOMER

256. MNXR9190_i, EC 5.4.99.25
   a tRNA pseudouridine55 <-> a tRNA uridine55  (intracellular)
   Genes: MetaCyc_GHN2_870_MONOMER

257. MNXR62134_i, EC 2.7.1.164
   ATP + L-seryl-tRNA(Sec) <-> ADP + O-phospho-L-seryl-tRNA(Sec)  (intracellular)
   Genes: MetaCyc_GHN2_1223_MONOMER

258. MNXR19655_i, EC 3.1.22.4
   DNA combined with exogenous DNA to form a recombinational junction <-> resolution of recombinational junction formation of two intact strands  (intracellular)
   Genes: MetaCyc_GHN2_624_MONOMER

259. MNXR20475_i, EC 2.7.1.95
   H(+) + a kanamycin-3-phosphate + ADP <-> kanamycins + ATP  (intracellular)
   Genes: MetaCyc_GHN2_397_MONOMER

260. MNXR56429_i, EC 3.1.3.3
   H(+) + serine zwitterion + phosphate <-> H(+) + O-phosphonatooxyserine(2-) + H2O  (intracellular)
   Genes: MetaCyc_GHN2_352_MONOMER

261. MNXR62606_i, EC 3.1.1.29
   H2O + Asn-tRNA(Asn) <-> 2 H(+) + L-asparagine zwitterion + tRNA(Asn)  (intracellular)
   Genes: MetaCyc_GHN2_284_MONOMER

262. MNXR61873_i, EC 3.1.1.29
   H2O + N-substituted aminoacyl-tRNA <-> an N-substituted amino acid + polynucleotide  (intracellular)
   Genes: MetaCyc_GHN2_284_MONOMER

263. MNXR63854_i, EC 2.4.2.29
   7-ammoniomethyl-7-deazaguanine + a guanine34 in tRNA <-> a 7-aminomethyl-7-deazaguanosine34 in tRNA + guanine  (intracellular)
   Genes: MetaCyc_GHN2_283_MONOMER

264. MNXR62085_i, EC 2.4.2.29
   H(+) + queuine + a guanine34 in tRNA <-> guanine + queuosine at position 34 of a tRNA  (intracellular)
   Genes: MetaCyc_GHN2_283_MONOMER

265. MNXR62102_i, EC 2.5.1.17
   ATP + cob(I)yrinate a,c-diamide <-> adenosylcob(III)yrinate a,c-diamide + triphosphate(4-)  (intracellular)

266. MNXR4863_i
   H(+) + H2O + 2-(sulfomethyl)thiazolidine-4-carboxylate <-> sulfoacetaldehyde + L-cysteine zwitterion  (intracellular)

267. MNXR21891_i, EC 3.1.4.-
   H2O + ADP ribose 1'',2''-cyclic phosphate <-> H(+) + ADP-D-ribose 1''-phosphate(4-)  (intracellular)

268. MNXR9408_i, EC 3.1.3.84
   H2O + ADP-D-ribose 1''-phosphate(4-) <-> ADP-D-ribose + phosphate  (intracellular)

269. MNXR9339_i, EC 3.1.3.73
   H2O + adenosylcobalamin 5'-phosphate <-> adenosylcobalamin + phosphate  (intracellular)

270. MNXR63871_i
   ADP + single-stranded DNA + phosphate <-> a supercoiled duplex DNA + ATP  (intracellular)
   Genes: MetaCyc_GHN2_16_MONOMER or MetaCyc_GHN2_1499_MONOMER or MetaCyc_GHN2_1888_MONOMER

271. MNXR11325_i, EC 2.7.8.26
   H(+) + GMP(3-) + adenosylcobalamin 5'-phosphate <-> adenosylcobinamide-GDP + alpha-ribazole 5'-phosphate(2-)  (intracellular)
   Genes: MetaCyc_GHN2_1764_MONOMER

272. MNXR63987_i, EC 1.17.4.-
   H2O + dADP + an oxidized NrdH glutaredoxin-like protein <-> ADP + a reduced NrdH glutaredoxin-like protein  (intracellular)

273. MNXR24365_i
   H2O + dATP + an oxidized flavodoxin <-> ATP + a reduced flavodoxin  (intracellular)

274. MNXR20666_i, EC 3.1.3.48
   H2O + a protein-L-tyrosine phosphate <-> a [protein]-L-tyrosine + phosphate  (intracellular)
   Genes: MetaCyc_GHN2_767_MONOMER

275. ATP:protein phosphotransferase, EC 2.7.1.13, 2.7.11.1, 2.7.11.10, 2.7.11.11, 2.7.11.12, 2.7.11.13, 2.7.11.17, 2.7.11.21, 2.7.11.22, 2.7.11.24, 2.7.11.25, 2.7.11.30, 2.7.11.8, 2.7.11.9, 2.7.12.1, 2.7.12.2
   ATP + protein polypeptide chain <-> a phosphoprotein + ADP  (intracellular)
   Genes: MetaCyc_GHN2_289_MONOMER or MetaCyc_GHN2_296_MONOMER

276. BIOMASS_REACTION
   glycine + L-tyrosine zwitterion + L-aspartate(1-) + L-lysinium(1+) + L-threonine zwitterion + L-isoleucine zwitterion + L-leucine zwitterion + L-valine zwitterion + L-argininium(1+) + L-asparagine zwitterion + glutamate(1-) + L-glutamine zwitterion + L-proline + L-histidine zwitterion + L-alanine zwitterion + L-serine + L-cysteine zwitterion + L-methionine zwitterion + L-phenylalanine + L-tryptophan zwitterion + AMP + GMP(3-) + CMP + UMP(2-) + dAMP + dGMP(2-) + dCMP(2-) + dTMP + glycogen + ATP -> ADP + phosphate + biomass  (biomass)

277. MNXR23192_i
   H(+) + HSO(3)(-) <-> HSO(3)(-)  (intracellular)